BiGGr 562_29032: Nucleotide Salvage Pathway
Organism: Escherichia coli (genome 562.29032)
128 reactions and 83 genes.
The model file names no subsystems; reactions are grouped by the subsystem or pathway that their identifiers have in BiGG, VMH, KEGG or MetaCyc, so a group may be only a fragment of its pathway.

- P(1),P(5)-bis(5'-adenosyl) pentaphosphate(5-) + water → ADP(3-) + ATP(4-) + 2 hydron in the cytosol. Ap5A hydrolase (EC 3.6.1.61), encoded by KEJEIIOB_00933. Rhea 30527.
- ATP(4-) + dGDP(3-) ⇌ ADP(3-) + dGTP(4-) in the cytosol. nucleoside-diphosphate kinase (ATP:dGDP) (EC 2.7.4.6), encoded by KEJEIIOB_00475 or KEJEIIOB_02842. Rhea 27690.
- ATP(4-) + dUDP(3-) ⇌ ADP(3-) + dUTP(4-) in the cytosol. nucleoside-diphosphate kinase (ATP:dUDP) (EC 2.7.4.6), encoded by KEJEIIOB_00475 or KEJEIIOB_02842. Rhea 28582.
- ATP(4-) + dADP(3-) ⇌ ADP(3-) + dATP(4-) in the cytosol. nucleoside-diphosphate kinase (ATP:dADP) (EC 2.7.4.6), encoded by KEJEIIOB_00475 or KEJEIIOB_02842. Rhea 27674.
- adenosine 5'-monophosphate(2-) + ITP(4-) ⇌ ADP(3-) + IDP(3-) in the cytosol. adentylate kinase (ITP), encoded by KEJEIIOB_00475. Rhea 29867.
- ATP(4-) + uridine 5'-monophosphate(2-) ⇌ ADP(3-) + UDP(3-) in the cytosol. UMP kinase (EC 2.7.4.14, 2.7.4.22, 2.7.4.4), encoded by KEJEIIOB_04481 or KEJEIIOB_00817. Rhea 24400.
- ATP(4-) + dCDP(3-) ⇌ ADP(3-) + dCTP(4-) in the cytosol. nucleoside-diphosphate kinase (ATP:dCDP) (EC 2.7.4.6), encoded by KEJEIIOB_00475 or KEJEIIOB_02842. Rhea 27678.
- adenosine 5'-monophosphate(2-) + ATP(4-) ⇌ 2 ADP(3-) in the cytosol. adenylate kinase (EC 2.7.4.3), encoded by KEJEIIOB_00475. Rhea 12973.
- ATP(4-) + UDP(3-) ⇌ ADP(3-) + UTP(4-) in the cytosol. nucleoside-diphosphate kinase (ATP:UDP) (EC 2.7.4.6), encoded by KEJEIIOB_00475 or KEJEIIOB_02842. Rhea 25098.
- ATP(4-) + CDP(3-) ⇌ ADP(3-) + CTP(4-) in the cytosol. nucleoside-diphosphate kinase (ATP:CDP) (EC 2.7.4.6), encoded by KEJEIIOB_02842 or KEJEIIOB_00475. Rhea 25237.
- ATP(4-) + dTDP(3-) ⇌ ADP(3-) + dTTP(4-) in the cytosol. nucleoside-diphosphate kinase (ATP:dTDP) (EC 2.7.4.6), encoded by KEJEIIOB_00475 or KEJEIIOB_02842. Rhea 27682.
- ATP(4-) + 2'-deoxyguanosine 5'-monophosphate(2-) ⇌ ADP(3-) + dGDP(3-) in the cytosol. deoxyguanylate kinase (dGMP:ATP) (EC 2.7.4.12, 2.7.4.13, 2.7.4.8), encoded by KEJEIIOB_01738. Rhea 12697.
- ATP(4-) + dTMP(2-) ⇌ ADP(3-) + dTDP(3-) in the cytosol. dTMP kinase (EC 2.7.4.12, 2.7.4.13, 2.7.4.9), encoded by KEJEIIOB_04297. Rhea 13517.
- ATP(4-) + GDP(3-) ⇌ ADP(3-) + GTP(4-) in the cytosol. nucleoside-diphosphate kinase (ATP:GDP) (EC 2.7.4.6), encoded by KEJEIIOB_00475 or KEJEIIOB_02842. Rhea 27686.
- adenosine 5'-monophosphate(2-) + GTP(4-) ⇌ ADP(3-) + GDP(3-) in the cytosol. adentylate kinase (GTP) (EC 2.7.4.10, 2.7.4.4), encoded by KEJEIIOB_00475. Rhea 29863.
- ATP(4-) + cytidine 5'-monophosphate(2-) ⇌ ADP(3-) + CDP(3-) in the cytosol. cytidylate kinase (CMP) (EC 2.7.4.14, 2.7.4.25), encoded by KEJEIIOB_04481. Rhea 11600.
- ATP(4-) + 2'-deoxycytosine 5'-monophosphate(2-) ⇌ ADP(3-) + dCDP(3-) in the cytosol. cytidylate kinase (dCMP) (EC 2.7.4.13, 2.7.4.14, 2.7.4.25), encoded by KEJEIIOB_04481. Rhea 25094.
- ATP(4-) + guanosine 5'-monophosphate(2-) ⇌ ADP(3-) + GDP(3-) in the cytosol. guanylate kinase (GMP:ATP) (EC 2.7.4.8), encoded by KEJEIIOB_01738. Rhea 20780.
- ATP(4-) + 2'-deoxyadenosine 5'-monophosphate(2-) ⇌ ADP(3-) + dADP(3-) in the cytosol. deoxyadenylate kinase (EC 2.7.4.11, 2.7.4.13, 2.7.4.3), encoded by KEJEIIOB_00475. Rhea 23100.
- GDP(3-) + water → guanosine 5'-monophosphate(2-) + hydron + hydrogenphosphate in the cytosol. nucleoside-diphosphatase (GDP) (EC 3.6.1.42, 3.6.1.5, 3.6.1.6), encoded by KEJEIIOB_04261 or KEJEIIOB_01769. Rhea 22156.
- guanosine 5'-monophosphate(2-) + water → guanosine + hydrogenphosphate in the cytosol. 5'-nucleotidase (GMP) (EC 3.1.3.5), encoded by KEJEIIOB_02637 or KEJEIIOB_02000 or KEJEIIOB_00266. Rhea 27714.
- guanosine + hydrogenphosphate ⇌ guanine + alpha-D-ribose 1-phosphate(2-) in the cytosol. purine-nucleoside phosphorylase (Guanosine) (EC 2.4.2.1, 2.4.2.15), encoded by KEJEIIOB_00999. Rhea 13233.
- guanine + 5-O-phosphonato-alpha-D-ribofuranosyl diphosphate(5-) → guanosine 5'-monophosphate(2-) + diphosphate(3-) in the cytosol. guanine phosphoribosyltransferase (EC 2.4.2.22, 2.4.2.7, 2.4.2.8), encoded by KEJEIIOB_00862 or KEJEIIOB_00741. Rhea 25424.
- ATP(4-) + hydron + nicotinate D-ribonucleotide(2-) ⇌ deamido-NAD(2-) + diphosphate(3-) in the cytosol. nicotinate-nucleotide adenylyltransferase (EC 2.7.7.1, 2.7.7.18), encoded by KEJEIIOB_00298. Rhea 22860.
- 2'-deoxyguanosine + hydrogenphosphate ⇌ 2-deoxy-alpha-D-ribose 1-phosphate(2-) + guanine in the cytosol. purine-nucleoside phosphorylase (Deoxyguanosine) (EC 2.4.2.1, 2.4.2.4), encoded by KEJEIIOB_00999. Rhea 27738.
- hydrogenphosphate + thymidine ⇌ 2-deoxy-alpha-D-ribose 1-phosphate(2-) + thymine in the cytosol. thymidine phosphorylase (EC 2.4.2.2, 2.4.2.4), encoded by KEJEIIOB_01001. Rhea 16037.
- 2'-deoxyinosine + hydrogenphosphate ⇌ 2-deoxy-alpha-D-ribose 1-phosphate(2-) + hypoxanthine in the cytosol. purine-nucleoside phosphorylase (Deoxyinosine) (EC 2.4.2.1, 2.4.2.4), encoded by KEJEIIOB_00999. Rhea 27750.
- hypoxanthine + 5-O-phosphonato-alpha-D-ribofuranosyl diphosphate(5-) → IMP(2-) + diphosphate(3-) in the cytosol. hypoxanthine phosphoribosyltransferase (Hypoxanthine) (EC 2.4.2.8), encoded by KEJEIIOB_00741 or KEJEIIOB_00862. Rhea 17973.
- water + IMP(2-) → inosine + hydrogenphosphate in the cytosol. 5'-nucleotidase (IMP) (EC 3.1.3.5, 3.1.3.99), encoded by KEJEIIOB_02637 or KEJEIIOB_02000. Rhea 27718.
- inosine + hydrogenphosphate ⇌ hypoxanthine + alpha-D-ribose 1-phosphate(2-) in the cytosol. purine-nucleoside phosphorylase (Inosine) (EC 2.4.2.1, 2.4.2.15), encoded by KEJEIIOB_00999. Rhea 27646.
- water + hypoxanthine + NAD(1-) → hydron + NADH(2-) + 7H-xanthine in the cytosol. hypoxanthine dehydrogenase (EC 1.17.1.4), encoded by KEJEIIOB_02524 and KEJEIIOB_02523 and KEJEIIOB_02522.
- adenosine + water + hydron → inosine + ammonium in the cytosol. Adenosine deaminase (EC 3.5.4.4), encoded by KEJEIIOB_03814. Rhea 24408.
- ATP(4-) + inosine → ADP(3-) + hydron + IMP(2-) in the cytosol. insosine kinase (EC 2.7.1.73), encoded by KEJEIIOB_00472. Rhea 21140.
- 2'-deoxyadenosine + water + hydron → 2'-deoxyinosine + ammonium in the cytosol. Deoxyadenosine deaminase (EC 3.5.4.4), encoded by KEJEIIOB_03814. Rhea 28190.
- adenine + water + hydron → hypoxanthine + ammonium in the cytosol. adenine deaminase (EC 3.5.4.2), encoded by KEJEIIOB_01702. Rhea 23688.
- cytidine + water + hydron → ammonium + uridine in the cytosol. cytidine deaminase (EC 3.5.4.5), encoded by KEJEIIOB_03245. Rhea 16069.
- hydrogenphosphate + uridine ⇌ alpha-D-ribose 1-phosphate(2-) + uracil in the cytosol. pyrimidine-nucleoside phosphorylase (uracil) (EC 2.4.2.2, 2.4.2.3), encoded by KEJEIIOB_01538. Rhea 24388.
- adenosine + hydrogenphosphate ⇌ adenine + alpha-D-ribose 1-phosphate(2-) in the cytosol. purine-nucleoside phosphorylase (Adenosine) (EC 2.4.2.1), encoded by KEJEIIOB_00999. Rhea 27642.
- adenine + 5-O-phosphonato-alpha-D-ribofuranosyl diphosphate(5-) → adenosine 5'-monophosphate(2-) + diphosphate(3-) in the cytosol. adenine phosphoribosyltransferase (EC 2.4.2.7, 2.4.2.8), encoded by KEJEIIOB_00480. Rhea 16609.
- adenosine 5'-monophosphate(2-) + water → adenosine + hydrogenphosphate in the cytosol. 5'-nucleotidase (AMP) (EC 3.1.3.5), encoded by KEJEIIOB_02637 or KEJEIIOB_02000 or KEJEIIOB_00266. Rhea 29375.
- adenosine + ATP(4-) → ADP(3-) + adenosine 5'-monophosphate(2-) + hydron in the cytosol. adenosine kinase (EC 2.7.1.20, 2.7.1.74), encoded by KEJEIIOB_00475. Rhea 20824.
- adenosine 5'-monophosphate(2-) + water → adenine + D-ribofuranose 5-phosphate(2-) in the cytosol. AMP nucleosidase (EC 3.2.2.4), encoded by KEJEIIOB_03427. Rhea 20129.
- 2'-deoxycytidine + water + hydron → 2'-deoxyuridine + ammonium in the cytosol. deoxycytidine deaminase (EC 3.5.4.5), encoded by KEJEIIOB_03245. Rhea 13433.
- ATP(4-) + 2'-deoxyuridine → ADP(3-) + dUMP(2-) + hydron in the cytosol. deoxyuridine kinase (ATP:Deoxyuridine) (EC 2.7.1.145, 2.7.1.21), encoded by KEJEIIOB_04177. Rhea 28206.
- dUMP(2-) + (6R)-5,10-methylenetetrahydrofolate(2-) → dihydrofolate(2-) + dTMP(2-) in the cytosol. thymidylate synthase (EC 2.1.1.45), encoded by KEJEIIOB_02550. Rhea 12104.
- dTMP(2-) + water → hydrogenphosphate + thymidine in the cytosol. 5'-nucleotidase (dTMP) (EC 3.1.3.35, 3.1.3.5, 3.1.3.89), encoded by KEJEIIOB_02637 or KEJEIIOB_01010 or KEJEIIOB_03098. Rhea 11080.
- ATP(4-) + thymidine → ADP(3-) + dTMP(2-) + hydron in the cytosol. thymidine kinase (ATP:thymidine) (EC 2.7.1.145, 2.7.1.21), encoded by KEJEIIOB_04177. Rhea 19129.
- dCTP(4-) + water + hydron → dUTP(4-) + ammonium in the cytosol. dCTP deaminase (EC 3.5.4.13), encoded by KEJEIIOB_03319. Rhea 22680.
- dUTP(4-) + water → dUMP(2-) + hydron + diphosphate(3-) in the cytosol. dUTP diphosphatase (EC 3.6.1.-, 3.6.1.23, 3.6.1.9), encoded by KEJEIIOB_01746 or KEJEIIOB_03137. Rhea 10248.
- dUMP(2-) + water → 2'-deoxyuridine + hydrogenphosphate in the cytosol. 5'-nucleotidase (dUMP) (EC 3.1.3.5, 3.1.3.89), encoded by KEJEIIOB_02637 or KEJEIIOB_01010 or KEJEIIOB_03098. Rhea 29355.
- cytosine + water + hydron → ammonium + uracil in the cytosol. Cytosine deaminase (EC 3.5.4.1), encoded by KEJEIIOB_00609. Rhea 20605.
- 5-O-phosphonato-alpha-D-ribofuranosyl diphosphate(5-) + uracil → diphosphate(3-) + uridine 5'-monophosphate(2-) in the cytosol. uracil phosphoribosyltransferase (EC 2.4.2.9), encoded by KEJEIIOB_02891. Rhea 13017.
- water + uridine 5'-monophosphate(2-) → hydrogenphosphate + uridine in the cytosol. 5'-nucleotidase (UMP) (EC 3.1.3.5), encoded by KEJEIIOB_02637 or KEJEIIOB_01010 or KEJEIIOB_00266. Rhea 29359.
- GTP(4-) + uridine → GDP(3-) + hydron + uridine 5'-monophosphate(2-) in the cytosol. uridine kinase (GTP:Uridine) (EC 2.7.1.48), encoded by KEJEIIOB_03318. Rhea 27650.
- GDP(3-) + hydron + phosphonatoenolpyruvate → GTP(4-) + pyruvate in the cytosol. Pyruvate Kinase (Anaerobic, GTP forming) (EC 2.7.1.40), encoded by KEJEIIOB_03580. Rhea 30295.
- GTP(4-) + water → guanosine + triphosphate(4-) in the cytosol. Nucleoside triphosphate tripolyhydrolase, encoded by KEJEIIOB_00827. Rhea 30559.
- ATP(4-) + guanosine → ADP(3-) + guanosine 5'-monophosphate(2-) + hydron in the cytosol. guanosine kinase (EC 2.7.1.73), encoded by KEJEIIOB_00472. Rhea 27710.
- 5,6-dihydrouracil + NAD(1-) ⇌ hydron + NADH(2-) + uracil in the cytosol. dihydrouracil dehydrogenase (NAD) (EC 1.3.1.1), encoded by KEJEIIOB_03241 and KEJEIIOB_03242. Rhea 20189.
- (Z)-3-aminoacrylate + water + hydron → 3-oxopropanoate + ammonium in the cytosol. 3-aminoacrylate hydrolase (EC 3.5.1.-), encoded by KEJEIIOB_04381. Rhea 34947.
- hydron + 3-oxopropanoate + NADPH(4-) → 3-hydroxypropionate + NADP(3-) in the cytosol. malonic semialdehyde reductase (EC 1.1.1.-, 1.1.1.298), encoded by KEJEIIOB_04382 or KEJEIIOB_03863. Rhea 26438.
- CDP(3-) + hydron + phosphonatoenolpyruvate → CTP(4-) + pyruvate in the cytosol. Pyruvate Kinase (Anaerobic, CTP forming) (EC 2.7.1.40), encoded by KEJEIIOB_03580. Rhea 56952.
- CTP(4-) + water → cytidine 5'-monophosphate(2-) + hydron + diphosphate(3-) in the cytosol. Nucleoside triphosphate pyrophosphorylase (ctp) (EC 3.6.1.65, 3.6.1.8, 3.6.1.9), encoded by KEJEIIOB_03675 or KEJEIIOB_02600. Rhea 27762.
- cytidine 5'-monophosphate(2-) + water → cytidine + hydrogenphosphate in the cytosol. 5'-nucleotidase (CMP) (EC 3.1.3.5, 3.1.3.91), encoded by KEJEIIOB_02637 or KEJEIIOB_00266. Rhea 29367.
- ATP(4-) + cytidine → ADP(3-) + cytidine 5'-monophosphate(2-) + hydron in the cytosol. cytidine kinase (ATP) (EC 2.7.1.213, 2.7.1.48), encoded by KEJEIIOB_03318. Rhea 24674.
- cytidine 5'-monophosphate(2-) + water → cytosine + D-ribofuranose 5-phosphate(2-) in the cytosol. CMP nucleosidase (EC 3.2.2.10), no gene assigned. Rhea 30075.
- 2 ATP(4-) + hydron → P(1),P(4)-bis(5'-adenosyl) tetraphosphate(4-) + diphosphate(3-) in the cytosol. Ap4A synthetase (EC 2.7.7), encoded by KEJEIIOB_01230. Rhea 34935.
- P(1),P(4)-bis(5'-adenosyl) tetraphosphate(4-) + water → 2 ADP(3-) + 2 hydron in the cytosol. Ap4A hydrolase (EC 3.6.1.41), encoded by KEJEIIOB_00933. Rhea 24252.
- hydron + phosphonatoenolpyruvate + UDP(3-) → pyruvate + UTP(4-) in the cytosol. Pyruvate Kinase (Anaerobic, UTP forming) (EC 2.7.1.40), encoded by KEJEIIOB_03580. Rhea 56948.
- water + UTP(4-) → hydron + diphosphate(3-) + uridine 5'-monophosphate(2-) in the cytosol. Nucleoside triphosphate pyrophosphorylase (utp) (EC 3.6.1.8, 3.6.1.9), encoded by KEJEIIOB_02600 or KEJEIIOB_02139. Rhea 29395.
- dTDP(3-) + hydron + phosphonatoenolpyruvate → dTTP(4-) + pyruvate in the cytosol. Pyruvate Kinase (Anaerobic, dTTP forming), encoded by KEJEIIOB_03580.
- dTTP(4-) + water → dTMP(2-) + hydron + diphosphate(3-) in the cytosol. Nucleoside triphosphate pyrophosphorylase (dttp) (EC 3.6.1.19, 3.6.1.9), encoded by KEJEIIOB_02600 or KEJEIIOB_03137 or KEJEIIOB_02139. Rhea 28534.
- hydron + NADH(2-) + dioxygen + uracil → NAD(1-) + ureidoperacrylic acid in the cytosol. pyrimidine oxygenase, encoded by KEJEIIOB_04383 and KEJEIIOB_04378.
- water + NAD(1-) + 7H-xanthine → hydron + NADH(2-) + 7H-purine-2,6,8-triol in the cytosol. xanthine dehydrogenase (EC 1.17.1.4), encoded by KEJEIIOB_02524 and KEJEIIOB_02523 and KEJEIIOB_02522.
- dATP(4-) + water + hydron → dITP(4-) + ammonium in the cytosol. dATP amine hydrolysis (spontaneous), spontaneous (no gene).
- dITP(4-) + water → 2'-deoxyinosine 5'-phosphate(2-) + hydron + diphosphate(3-) in the cytosol. Nucleoside triphosphate pyrophosphorylase (ditp) (EC 3.6.1.-, 3.6.1.66), encoded by KEJEIIOB_02440. Rhea 28342.
- 2'-deoxyinosine 5'-phosphate(2-) + water → 2'-deoxyinosine + hydrogenphosphate in the cytosol. 5'-nucleotidase (dIMP), encoded by KEJEIIOB_02637 or KEJEIIOB_03098 or KEJEIIOB_02000. Rhea 29383.
- ATP(4-) + water + hydron → ITP(4-) + ammonium in the cytosol. ATP amine hydrolysis (spontaneous) (EC 3.5.4.17, 3.5.4.18), spontaneous (no gene). Rhea 13037.
- water + ITP(4-) → hydron + IDP(3-) + hydrogenphosphate in the cytosol. nucleoside-triphosphatase (ITP) (EC 3.6.1, 3.6.1.5), encoded by KEJEIIOB_01198 or KEJEIIOB_00989. Rhea 28330.
- GTP(4-) + water + hydron → ammonium + XTP(4-) in the cytosol. GTP amine hydrolysis (spontaneous), spontaneous (no gene).
- water + XTP(4-) → hydron + hydrogenphosphate + XDP(3-) in the cytosol. nucleoside-triphosphatase (XTP) (EC 3.6.1), encoded by KEJEIIOB_00989. Rhea 28406.
- carbamate + 2 hydron → carbon dioxide + ammonium in the cytosol. carbamate deaminase (EC 3.5.1.110, 4.2.1.104), spontaneous (no gene). Rhea 15649.
- dITP(4-) + water → 2'-deoxyinosine 5'-diphosphate(3-) + hydron + hydrogenphosphate in the cytosol. nucleoside-triphosphatase (dITP), encoded by KEJEIIOB_00989. Rhea 30859.
- NADH(2-) + (Z)-3-aminoperacrylic acid → (Z)-3-aminoacrylate + water + NAD(1-) in the cytosol. peroxyaminoacrylate reductase, encoded by KEJEIIOB_04380.
- water + ureidoperacrylic acid → carbamate + hydron + (Z)-3-aminoperacrylic acid in the cytosol. peroxyureidoacrylate hydrolase (EC 3.5.1.110), encoded by KEJEIIOB_04379.
- CTP(4-) + water → CDP(3-) + hydron + hydrogenphosphate in the cytosol. nucleoside-triphosphatase (CTP) (EC 3.6.1.15, 3.6.1.5), encoded by KEJEIIOB_01198. Rhea 29387.
- CDP(3-) + water → cytidine 5'-monophosphate(2-) + hydron + hydrogenphosphate in the cytosol. nucleoside-diphosphatase (CDP) (EC 3.6.1.5, 3.6.1.6), encoded by KEJEIIOB_01769. Rhea 64880.
- GTP(4-) + water → GDP(3-) + hydron + hydrogenphosphate in the cytosol. nucleoside-triphosphatase (GTP) (EC 3.6.1.15, 3.6.1.5, 3.6.5.1), encoded by KEJEIIOB_01198 or KEJEIIOB_01044 or KEJEIIOB_02656 or KEJEIIOB_02473 or KEJEIIOB_03214 or KEJEIIOB_01796 or KEJEIIOB_01186. Rhea 19669.
- 2 GTP(4-) → c-di-GMP(2-) + 2 diphosphate(3-) in the cytosol. diguanylate cyclase, encoded by KEJEIIOB_04072 or KEJEIIOB_03641 or KEJEIIOB_03867 or KEJEIIOB_04366 or KEJEIIOB_03913 or (KEJEIIOB_03317 and KEJEIIOB_00568 and KEJEIIOB_03459). Rhea 24898.
- hydrogenphosphate + xanthosine ⇌ alpha-D-ribose 1-phosphate(2-) + 7H-xanthine in the cytosol. purine-nucleoside phosphorylase (Xanthosine) (EC 2.4.2.-, 2.4.2.1), encoded by GAP.
- 5-O-phosphonato-alpha-D-ribofuranosyl diphosphate(5-) + 7H-xanthine → diphosphate(3-) + 5'-xanthylate(2-) in the cytosol. xanthine phosphoribosyltransferase (EC 2.4.2.22, 2.4.2.8), encoded by KEJEIIOB_00741.
- water + 5'-xanthylate(2-) → hydrogenphosphate + xanthosine in the cytosol. 5'-nucleotidase (XMP) (EC 3.1.3.5), encoded by KEJEIIOB_02637. Rhea 28530.
- water + xanthosine → D-ribofuranose + 7H-xanthine in the cytosol. Xanthosine hydrolase (EC 3.2.2.1), encoded by KEJEIIOB_00952.
- water + inosine → hypoxanthine + D-ribofuranose in the cytosol. Inosine hydrolase (EC 3.2.2.1, 3.2.2.2, 3.2.2.8), encoded by KEJEIIOB_00952. Rhea 16657.
- dCTP(4-) + water → 2'-deoxycytosine 5'-monophosphate(2-) + hydron + diphosphate(3-) in the cytosol. Nucleoside triphosphate pyrophosphorylase (dctp) (EC 3.6.1.12, 3.6.1.65, 3.6.1.9), encoded by KEJEIIOB_03137 or KEJEIIOB_02600 or KEJEIIOB_03675. Rhea 22636.
- 2'-deoxycytosine 5'-monophosphate(2-) + water → 2'-deoxycytidine + hydrogenphosphate in the cytosol. 5'-nucleotidase (dCMP) (EC 3.1.3.5, 3.1.3.89), encoded by KEJEIIOB_02637 or KEJEIIOB_03098. Rhea 29363.
- water + UDP(3-) → hydron + hydrogenphosphate + uridine 5'-monophosphate(2-) in the cytosol. nucleoside-diphosphatase (UDP) (EC 3.1.3.2, 3.6.1.5, 3.6.1.6), encoded by KEJEIIOB_01769. Rhea 64876.
- dATP(4-) + water → 2'-deoxyadenosine 5'-monophosphate(2-) + hydron + diphosphate(3-) in the cytosol. Nucleoside triphosphate pyrophosphorylase (datp) (EC 3.6.1.19, 3.6.1.9), encoded by KEJEIIOB_03569 or KEJEIIOB_02600. Rhea 28334.
- 2'-deoxyadenosine 5'-monophosphate(2-) + water → 2'-deoxyadenosine + hydrogenphosphate in the cytosol. 5'-nucleotidase (dAMP) (EC 3.1.3.5, 3.1.3.89), encoded by KEJEIIOB_02637 or KEJEIIOB_03098. Rhea 29371.
- dGTP(4-) + water → 2'-deoxyguanosine 5'-monophosphate(2-) + hydron + diphosphate(3-) in the cytosol. Nucleoside triphosphate pyrophosphorylase (dgtp) (EC 3.6.1.-, 3.6.1.19, 3.6.1.9), encoded by KEJEIIOB_00886 or KEJEIIOB_02600. Rhea 28362.
- 2'-deoxyguanosine 5'-monophosphate(2-) + water → 2'-deoxyguanosine + hydrogenphosphate in the cytosol. 5'-nucleotidase (dGMP) (EC 3.1.3.5, 3.1.3.89), encoded by KEJEIIOB_02637 or KEJEIIOB_03098 or KEJEIIOB_02000. Rhea 29379.
- dGTP(4-) + water → 2'-deoxyguanosine + triphosphate(4-) in the cytosol. Nucleoside triphosphate tripolyhydrolase (EC 3.1.5.1), encoded by KEJEIIOB_00827. Rhea 15193.
- ATP(4-) + water → adenosine 5'-monophosphate(2-) + hydron + diphosphate(3-) in the cytosol. Nucleoside triphosphate pyrophosphorylase (atp) (EC 3.6.1.8, 3.6.1.9), encoded by KEJEIIOB_02600 or KEJEIIOB_04486. Rhea 14245.
- ATP(4-) → 3',5'-cyclic AMP(1-) + diphosphate(3-) in the cytosol. adenylate cyclase (EC 4.6.1.1), encoded by KEJEIIOB_01564. Rhea 15389.
- 3',5'-cyclic AMP(1-) + water → adenosine 5'-monophosphate(2-) + hydron in the cytosol. 3',5'-cyclic-nucleotide phosphodiesterase (EC 3.1.4.17, 3.1.4.53), encoded by KEJEIIOB_03914 or KEJEIIOB_02350. Rhea 25277.
- P(1),P(4)-bis(5'-guanosyl) tetraphosphate(4-) + water → 2 GDP(3-) + 2 hydron in the cytosol. Gp4G hydrolase, encoded by KEJEIIOB_00933. Rhea 30203.
- GTP(4-) + water → GDP(3-) + hydron + hydrogenphosphate in the periplasm. nucleoside-triphosphatase (GTP) (periplasm) (EC 3.6.1.15, 3.6.1.5, 3.6.5.1), encoded by KEJEIIOB_04410. Rhea 19669.
- 2'-deoxyguanosine 5'-monophosphate(2-) + water → 2'-deoxyguanosine + hydrogenphosphate in the periplasm. 5'-nucleotidase (dGMP) (EC 3.1.3.5, 3.1.3.89), encoded by KEJEIIOB_01308 or KEJEIIOB_00469. Rhea 29379.
- 2',3'-cyclic UMP(1-) + water → 3'-UMP(2-) + hydron in the periplasm. 2',3'-cyclic-nucleotide phosphodiesterase (UMP) (periplasm) (EC 3.1.4.16), encoded by KEJEIIOB_01139. Rhea 27878.
- 3'-UMP(2-) + water → hydrogenphosphate + uridine in the periplasm. 3'-nucleotidase (UMP) (periplasm) (EC 3.1.3.6), encoded by KEJEIIOB_01139 or KEJEIIOB_00570. Rhea 27890.
- 2',3'-cyclic CMP(1-) + water → 3'-CMP(2-) + hydron in the periplasm. 2',3'-cyclic-nucleotide phosphodiesterase (CMP) (periplasm) (EC 3.1.4.16), encoded by KEJEIIOB_01139. Rhea 27882.
- 3'-CMP(2-) + water → cytidine + hydrogenphosphate in the periplasm. 3'-nucleotidase (CMP) (periplasm) (EC 3.1.3.6), encoded by KEJEIIOB_01139 or KEJEIIOB_00570 or KEJEIIOB_00570. Rhea 27894.
- 2',3'-cyclic GMP(1-) + water → guanosine 3'-monophosphate(2-) + hydron in the periplasm. 2',3'-cyclic-nucleotide phosphodiesterase (GMP) (periplasm) (EC 3.1.4.16), encoded by KEJEIIOB_01139. Rhea 27858.
- guanosine 3'-monophosphate(2-) + water → guanosine + hydrogenphosphate in the periplasm. 3'-nucleotidase (GMP) (periplasm) (EC 3.1.3.6), encoded by KEJEIIOB_01139 or KEJEIIOB_00570. Rhea 27862.
- water + 5'-xanthylate(2-) → hydrogenphosphate + xanthosine in the periplasm. 5'-nucleotidase (XMP) (EC 3.1.3.5), encoded by KEJEIIOB_01308 or KEJEIIOB_00469. Rhea 28530.
- dUMP(2-) + water → 2'-deoxyuridine + hydrogenphosphate in the periplasm. 5'-nucleotidase (dUMP) (EC 3.1.3.5, 3.1.3.89), encoded by KEJEIIOB_00469 or KEJEIIOB_01308. Rhea 29355.
- water + uridine 5'-monophosphate(2-) → hydrogenphosphate + uridine in the periplasm. 5'-nucleotidase (UMP) (EC 3.1.3.5), encoded by KEJEIIOB_01308 or KEJEIIOB_00469 or KEJEIIOB_00570. Rhea 29359.
- 2'-deoxycytosine 5'-monophosphate(2-) + water → 2'-deoxycytidine + hydrogenphosphate in the periplasm. 5'-nucleotidase (dCMP) (EC 3.1.3.5, 3.1.3.89), encoded by KEJEIIOB_00469 or KEJEIIOB_01308. Rhea 29363.
- cytidine 5'-monophosphate(2-) + water → cytidine + hydrogenphosphate in the periplasm. 5'-nucleotidase (CMP) (EC 3.1.3.5, 3.1.3.91), encoded by KEJEIIOB_00469 or KEJEIIOB_01308 or KEJEIIOB_00570. Rhea 29367.
- dTMP(2-) + water → hydrogenphosphate + thymidine in the periplasm. 5'-nucleotidase (dTMP) (EC 3.1.3.35, 3.1.3.5, 3.1.3.89), encoded by KEJEIIOB_01308 or KEJEIIOB_00469. Rhea 11080.
- 2'-deoxyadenosine 5'-monophosphate(2-) + water → 2'-deoxyadenosine + hydrogenphosphate in the periplasm. 5'-nucleotidase (dAMP) (EC 3.1.3.5, 3.1.3.89), encoded by KEJEIIOB_00469 or KEJEIIOB_01308. Rhea 29371.
- adenosine 5'-monophosphate(2-) + water → adenosine + hydrogenphosphate in the periplasm. 5'-nucleotidase (AMP) (EC 3.1.3.5), encoded by KEJEIIOB_00469 or KEJEIIOB_01308 or KEJEIIOB_00570. Rhea 29375.
- guanosine 5'-monophosphate(2-) + water → guanosine + hydrogenphosphate in the periplasm. 5'-nucleotidase (GMP) (EC 3.1.3.5), encoded by KEJEIIOB_00469 or KEJEIIOB_01308 or KEJEIIOB_00570. Rhea 27714.
- 2'-deoxyinosine 5'-phosphate(2-) + water → 2'-deoxyinosine + hydrogenphosphate in the periplasm. 5'-nucleotidase (dIMP) (periplasm), encoded by KEJEIIOB_00469 or KEJEIIOB_01308. Rhea 29383.
- 2',3'-cyclic AMP(1-) + water → 3'-AMP(2-) + hydron in the periplasm. 2',3'-cyclic-nucleotide phosphodiesterase (AMP) (periplasm) (EC 3.1.4.16), encoded by KEJEIIOB_01139. Rhea 27886.
- 3'-AMP(2-) + water → adenosine + hydrogenphosphate in the periplasm. 3'-nucleotidase (AMP) (periplasm) (EC 3.1.3.6), encoded by KEJEIIOB_01139 or KEJEIIOB_00570. Rhea 27898.
- water + IMP(2-) → inosine + hydrogenphosphate in the periplasm. 5'-nucleotidase (IMP) (EC 3.1.3.5, 3.1.3.99), encoded by KEJEIIOB_00469 or KEJEIIOB_01308. Rhea 27718.
- 3',5'-cyclic GMP(1-) + water → guanosine 5'-monophosphate(2-) + hydron in the cytosol. 3',5'-cyclic-nucleotide phosphodiesterase (EC 3.1.4.17, 3.1.4.35), encoded by KEJEIIOB_03914. Rhea 16957.
- pGpG(3-) + water → 2 guanosine 5'-monophosphate(2-) + hydron in the cytosol. linear diguanylate phosphodiesterase, encoded by KEJEIIOB_04127.

Genes: KEJEIIOB_00741, KEJEIIOB_00862, KEJEIIOB_00475, KEJEIIOB_02842, KEJEIIOB_01538, KEJEIIOB_04261, KEJEIIOB_01769, KEJEIIOB_01001, KEJEIIOB_00886, KEJEIIOB_02600, KEJEIIOB_03318, KEJEIIOB_00827, KEJEIIOB_00999, KEJEIIOB_02550, KEJEIIOB_04177, KEJEIIOB_00472, KEJEIIOB_02637, KEJEIIOB_01010, KEJEIIOB_00266, KEJEIIOB_03098, KEJEIIOB_04481, KEJEIIOB_00817, KEJEIIOB_02891, KEJEIIOB_02000, KEJEIIOB_00480, KEJEIIOB_03814, KEJEIIOB_01702, KEJEIIOB_01738, KEJEIIOB_04297, KEJEIIOB_03427, KEJEIIOB_03137, KEJEIIOB_03675, KEJEIIOB_04486, KEJEIIOB_02139, KEJEIIOB_03245, KEJEIIOB_03319, KEJEIIOB_00609, KEJEIIOB_00298, KEJEIIOB_00933, KEJEIIOB_01564, KEJEIIOB_01198, KEJEIIOB_01044, KEJEIIOB_02656, KEJEIIOB_02473, KEJEIIOB_03214, KEJEIIOB_01796, KEJEIIOB_01186, KEJEIIOB_04410, KEJEIIOB_01308, KEJEIIOB_00469, KEJEIIOB_01139, KEJEIIOB_00570, KEJEIIOB_02440, KEJEIIOB_00952, KEJEIIOB_03569, KEJEIIOB_02524, KEJEIIOB_02523, KEJEIIOB_02522, KEJEIIOB_01746, KEJEIIOB_03914, KEJEIIOB_02350, KEJEIIOB_00989, KEJEIIOB_03241, KEJEIIOB_03242, KEJEIIOB_04072, KEJEIIOB_03641, KEJEIIOB_03867, KEJEIIOB_04366, KEJEIIOB_03913, KEJEIIOB_03317, KEJEIIOB_00568, KEJEIIOB_03459, KEJEIIOB_04381, KEJEIIOB_04127, KEJEIIOB_04382, KEJEIIOB_03863, KEJEIIOB_03580, KEJEIIOB_04379, KEJEIIOB_01230, KEJEIIOB_04380, KEJEIIOB_04383, KEJEIIOB_04378, GAP